Exchange and demand reactions in Escherichia coli str. K-12 substr. MG1655
Subsystem of m9-EX_glyc_e5.0-deletion_Ar2Context_Model (extrevaro/e-merlin), a genome-scale metabolic model of Escherichia coli str. K-12 substr. MG1655. It holds 24 reactions.

Boundary reactions, extracellular space, both ways: CO2; Co2+; Glycerol; H+; H2O; Potassium; Copper; Magnesium; Manganese; Molybdate; Ammonium; Calcium; Cob(I)alamin; Nickel; O2; Chloride; Phosphate; Zinc; Sulfate; Fe2+; D-Fructose.
Boundary reactions, extracellular space, leaves the system: 5-Methylthio-D-ribose; Acetate; Methanol.